UMP biosynthesis I in an organism or community that the file does not name
Subsystem of BA (cumbof/muODE), a genome-scale metabolic model of an organism or community that the file does not name. It holds 8 reactions and 7 genes.

reaction | equation | compartment | EC | gene rule | PMID
rxn00414_c0: hydrogen-carbonate:L-glutamine amido-ligase (ADP-forming, carbamate-phosphorylating) | H2O + 2 ATP + L-Glutamine + H2CO3 -> Phosphate + 2 H+ + 2 ADP + L-Glutamate + Carbamoylphosphate | cytosol | 6.3.5.5 | AP009256_1_555 and AP009256_1_556 | -
rxn01018_c0: Carbamoyl-phosphate:L-aspartate carbamoyltransferase | Carbamoylphosphate + L-Aspartate <-> Phosphate + H+ + N-Carbamoyl-L-aspartate | cytosol | 2.1.3.2 | AP009256_1_785 | -
rxn01465_c0: (S)-Dihydroorotate amidohydrolase | H2O + S-Dihydroorotate <-> H+ + N-Carbamoyl-L-aspartate | cytosol | 3.5.2.3 | AP009256_1_787 | -
rxn07456_c0: rxn07456 | 2 ATP + NH3 + H2CO3 -> Phosphate + 2 H+ + 2 ADP + Carbamoylphosphate | cytosol | 6.3.5.5 | AP009256_1_555 and AP009256_1_556 | -
rxn08335_c0: (S)-dihydroorotate:quinone oxidoreductase | S-Dihydroorotate + Ubiquinone-8 -> Orotate + Ubiquinol-8 | cytosol | 1.3.98.1 | - | -
rxn01362_c0: Orotidine-5'-phosphate:diphosphate phospho-alpha-D-ribosyl-transferase | PRPP + Orotate -> PPi + H+ + Orotidylic acid | cytosol | 2.4.2.10 | AP009256_1_791 | -
rxn00710_c0: orotidine-5'-phosphate carboxy-lyase (UMP-forming) | H+ + Orotidylic acid -> CO2 + UMP | cytosol | 4.1.1.23 | AP009256_1_557 or AP009256_1_788 | -
rxn11759_c0: 5-fluorouridine monophosphate:diphosphate phospho-alpha-D-ribosyl-transferase | PRPP + 5-FU -> PPi + 5-Fluorouridine monophosphate | cytosol | 2.4.2.10 | AP009256_1_791 | -

Genes: AP009256_1_555, AP009256_1_556, AP009256_1_557, AP009256_1_788, AP009256_1_785, AP009256_1_791, AP009256_1_787